Glycine and Serine Utilization in an organism or community that the file does not name
Subsystem of 2015_09_22 (marichards/methanococcus), a genome-scale metabolic model of an organism or community that the file does not name. It holds 4 reactions and 5 genes.

1. dihydrolipoylprotein:NAD+ oxidoreductase (rxn06493[c0]), EC 1.8.1.4
   NAD + Dihydrolipolprotein <-> H+ + NADH + Lipoylprotein  (cytosol)
   Genes: mmp1332

2. 3-Phosphoserine:2-oxoglutarate aminotransferase (rxn02914[c0]), EC 2.6.1.52
   3-Phosphonooxypyruvate + L-Glutamate -> 2-Oxoglutarate + phosphoserine  (cytosol)
   Genes: mmp0391

3. L-O-Phosphoserine phosphohydrolase (rxn00420[c0]), EC 3.1.3.3
   H2O + phosphoserine -> H+ + Phosphate + L-Serine  (cytosol)
   Genes: mmp0542 or mmp0541

4. Succinyl-CoA:glycine C-succinyl-transferase(decarboxylating) (rxn00274[c0]), EC 2.3.1.29, 2.3.1.37
   CoA + L-2-Amino-acetoacetate -> Acetyl-CoA + Glycine  (cytosol)
   Genes: mmp1574